De Novo Triacylglycerol Biosynthesis TG(14:0/20:2(11Z,14Z)/18:2(9Z,12Z)) (SMP0159097)

Organism: Bos taurus
Category: Metabolite Pathway / Metabolic
Propagated by homology from SMP0032445

Reactions among these elements:
1. Dihydroxyacetone phosphate + NADH => Glycerol 3-phosphate + NAD; catalysed by Glycerol-3-phosphate dehydrogenase [NAD(+)], cytoplasmic (GPD1)
2. Tetradecanoyl-CoA  + Glycerol 3-phosphate => Coenzyme A + LysoPA(14:0/0:0); catalysed by Glycerol-3-phosphate acyltransferase (GNPAT), glycerol-3-phosphate acyltransferase
3. LysoPA(14:0/0:0) + Eicosadienoyl-CoA => Coenzyme A + PA(14:0/20:2(11Z,14Z)); catalysed by 1-Acyl-sn-glycerol-3-phosphate acyltransferase (AGPAT1)
4. PA(14:0/20:2(11Z,14Z)) + Water => DG(14:0/20:2(11Z,14Z)/0:0) + Phosphate; catalysed by Phosphatidate phosphatase
5. DG(14:0/20:2(11Z,14Z)/0:0) + Linoleoyl-CoA => TG(14:0/20:2(11Z,14Z)/18:2(9Z,12Z)) + Coenzyme A; catalysed by Diacylglycerol O-acyltransferase

Proteins:
Glycerol-3-phosphate dehydrogenase [NAD(+)], cytoplasmic (GPD1, Q5EA88)

Metabolites:
Coenzyme A; DG(14:0/20:2(11Z,14Z)/0:0); Dihydroxyacetone phosphate; Eicosadienoyl-CoA; Glycerol 3-phosphate; Hydrogen Ion; Linoleoyl-CoA; LysoPA(14:0/0:0); NAD; NADH; PA(14:0/20:2(11Z,14Z)); Phosphate; Tetradecanoyl-CoA ; TG(14:0/20:2(11Z,14Z)/18:2(9Z,12Z)); Water

Summary:
A triglyceride (TG, triacylglycerol, TAG, or triacylglyceride) is an ester derived from glycerol and three fatty acids. Triglycerides are the main constituents of body fat in humans and other animals, as well as vegetable fat. They are also present in the blood to enable the bidirectional transference of adipose fat and blood glucose from the liver, and are a major component of human skin oils. (Wikipedia) De novo biosynthesis of triglycerides is also known as the phosphatidic acid pathway, and it is mainly associated with the liver and adipose tissue. All membrane-localized enzymes are coloured dark green in the image. First, dihydroxyacetone phosphate (or glycerone phosphate) from glycolysis is used by the cytosolic enzyme glycerol-3-phosphate dehydrogenase [NAD(+)] to synthesize sn-glycerol 3-phosphate. Second, the mitochondrial outer membrane enzyme glycerol-3-phosphate acyltransferase esterifies an acyl-group to the sn-1 position of sn-glycerol 3-phosphate to form 1-acyl-sn-glycerol 3-phosphate (lysophosphatidic acid or LPA). The next three steps are localized to the endoplasmic reticulum membrane. The enzyme 1-acyl-sn-glycerol-3-phosphate acyltransferase converts LPA into phosphatidic acid (1,2-diacyl-sn-glycerol 3-phosphate) by esterifying an acyl-group to the sn-2 position of the glycerol backbone. Next, magnesium-dependent phosphatidate phosphatase catalyzes the conversion of phosphatidic acid into diacylglycerol. Last, the enzyme diacylglycerol O-acyltransferase synthesizes triacylglycerol from diacylglycerol and a fatty acyl-CoA.

References:
PMID 16305752, PMID 16276094, PMID 11860120, PMID 19393038, PMID 11827942, PMID 12077321